# Metabolic pathways - Caldimicrobium thiodismutans (part 2 of 4)
KEGG pathway cthi01100
Organism: Caldimicrobium thiodismutans (Prokaryotes > Bacteria > Thermodesulfobacteriota > Caldimicrobium)
Derived from the reference map by orthology, which does not show that the pathway is active here.

## Reductive pentose phosphate cycle (Calvin cycle) (module M00165, partly present)
(3) 3-Phospho-D-glyceroyl phosphate <=> D-Glyceraldehyde 3-phosphate. D-Glyceraldehyde 3-phosphate + Orthophosphate + NAD+ <=> 3-Phospho-D-glyceroyl phosphate + NADH + H+ (R01061, EC 1.2.1.12). Catalysed by glyceraldehyde 3-phosphate dehydrogenase (phosphorylating): THC_0542, THC_0544.
(4) D-Glyceraldehyde 3-phosphate <=> Glycerone phosphate (R01015, EC 5.3.1.1). Catalysed by triosephosphate isomerase (TIM): THC_1294.
(5) D-Glyceraldehyde 3-phosphate + Glycerone phosphate <=> D-Fructose 1,6-bisphosphate. D-Fructose 1,6-bisphosphate <=> Glycerone phosphate + D-Glyceraldehyde 3-phosphate (R01068, EC 4.1.2.13). Catalysed by fructose 1,6-bisphosphate aldolase/phosphatase: THC_0172; fructose-bisphosphate aldolase, class II: THC_1485.
(6) D-Fructose 1,6-bisphosphate <=> D-Fructose 6-phosphate. D-Fructose 1,6-bisphosphate + H2O <=> D-Fructose 6-phosphate + Orthophosphate (R00762, EC 3.1.3.11). Catalysed by fructose 1,6-bisphosphate aldolase/phosphatase: THC_0172.
(7) D-Fructose 6-phosphate + D-Glyceraldehyde 3-phosphate <=> D-Erythrose 4-phosphate + D-Xylulose 5-phosphate. Reaction R01067 (THC_0454), as in step 1 of module M00007.
(8) D-Erythrose 4-phosphate + Glycerone phosphate <=> Sedoheptulose 1,7-bisphosphate. Sedoheptulose 1,7-bisphosphate <=> Glycerone phosphate + D-Erythrose 4-phosphate (R01829, EC 4.1.2.13). Catalysed by fructose-bisphosphate aldolase, class II: THC_1485.
(9) From the product of step 7: D-Erythrose 4-phosphate + D-Fructose 6-phosphate <=> Sedoheptulose 7-phosphate + D-Glyceraldehyde 3-phosphate. Reaction R08575 (THC_1215), as in step 2 of module M00007.
(10) From the product of step 8: Sedoheptulose 1,7-bisphosphate <=> Sedoheptulose 7-phosphate. Reaction R01845. No gene is listed for this step.
(11) Sedoheptulose 7-phosphate + D-Glyceraldehyde 3-phosphate <=> D-Ribose 5-phosphate + D-Xylulose 5-phosphate. Reaction R01641 (THC_0454), as in step 3 of module M00007.
(12) D-Ribose 5-phosphate <=> D-Ribulose 5-phosphate. Reaction R01056 (THC_0264), as in step 5 of module M00007.
(13) From the product of step 11: D-Xylulose 5-phosphate <=> D-Ribulose 5-phosphate. Reaction R01529 (THC_1454), as in step 4 of module M00007.
(14) D-Ribulose 5-phosphate <=> D-Ribulose 1,5-bisphosphate. Reaction R01523. No gene is listed for this step.

## De novo purine biosynthesis, PRPP + glutamine => IMP (module M00048, partly present)
(1) 5-Phospho-alpha-D-ribose 1-diphosphate + L-Glutamine <=> 5-Phosphoribosylamine. 5-Phosphoribosylamine + Diphosphate + L-Glutamate <=> L-Glutamine + 5-Phospho-alpha-D-ribose 1-diphosphate + H2O (R01072, EC 2.4.2.14). Catalysed by amidophosphoribosyltransferase: THC_1104.
(2) 5-Phosphoribosylamine <=> 5'-Phosphoribosylglycinamide. ATP + 5-Phosphoribosylamine + Glycine <=> ADP + Orthophosphate + 5'-Phosphoribosylglycinamide (R04144, EC 6.3.4.13). Catalysed by phosphoribosylamine---glycine ligase: THC_0061.
(3) 5'-Phosphoribosylglycinamide <=> 5'-Phosphoribosyl-N-formylglycinamide. Reaction R04325 or R06974. No gene is listed for this step.
(4) 5'-Phosphoribosyl-N-formylglycinamide <=> 2-(Formamido)-N1-(5'-phosphoribosyl)acetamidine. ATP + 5'-Phosphoribosyl-N-formylglycinamide + L-Glutamine + H2O <=> ADP + Orthophosphate + 2-(Formamido)-N1-(5'-phosphoribosyl)acetamidine + L-Glutamate (R04463, EC 6.3.5.3). Catalysed by phosphoribosylformylglycinamidine synthase subunit PurQ / glutaminase: THC_0203; phosphoribosylformylglycinamidine synthase subunit PurSL: THC_1159.
(5) 2-(Formamido)-N1-(5'-phosphoribosyl)acetamidine <=> Aminoimidazole ribotide. ATP + 2-(Formamido)-N1-(5'-phosphoribosyl)acetamidine <=> ADP + Orthophosphate + Aminoimidazole ribotide (R04208, EC 6.3.3.1). Catalysed by phosphoribosylformylglycinamidine cyclo-ligase: THC_0070.
(6) Aminoimidazole ribotide <=> 5-Carboxyamino-1-(5-phospho-D-ribosyl)imidazole. ATP + Aminoimidazole ribotide + HCO3- <=> ADP + Orthophosphate + 5-Carboxyamino-1-(5-phospho-D-ribosyl)imidazole (R07404, EC 6.3.4.18). Catalysed by 5-(carboxyamino)imidazole ribonucleotide synthase: THC_0063.
(7) 5-Carboxyamino-1-(5-phospho-D-ribosyl)imidazole <=> 1-(5-Phospho-D-ribosyl)-5-amino-4-imidazolecarboxylate (R07405, EC 5.4.99.18). Catalysed by 5-(carboxyamino)imidazole ribonucleotide mutase: THC_0062.
(8) 1-(5-Phospho-D-ribosyl)-5-amino-4-imidazolecarboxylate <=> 1-(5'-Phosphoribosyl)-5-amino-4-(N-succinocarboxamide)-imidazole. ATP + 1-(5-Phospho-D-ribosyl)-5-amino-4-imidazolecarboxylate + L-Aspartate <=> ADP + Orthophosphate + 1-(5'-Phosphoribosyl)-5-amino-4-(N-succinocarboxamide)-imidazole (R04591, EC 6.3.2.6). Catalysed by phosphoribosylaminoimidazole-succinocarboxamide synthase: THC_0027.
(9) 1-(5'-Phosphoribosyl)-5-amino-4-(N-succinocarboxamide)-imidazole <=> 1-(5'-Phosphoribosyl)-5-amino-4-imidazolecarboxamide. 1-(5'-Phosphoribosyl)-5-amino-4-(N-succinocarboxamide)-imidazole <=> Fumarate + 1-(5'-Phosphoribosyl)-5-amino-4-imidazolecarboxamide (R04559, EC 4.3.2.2). Catalysed by adenylosuccinate lyase: THC_0948.
(10) 1-(5'-Phosphoribosyl)-5-amino-4-imidazolecarboxamide <=> 1-(5'-Phosphoribosyl)-5-formamido-4-imidazolecarboxamide. 10-Formyltetrahydrofolate + 1-(5'-Phosphoribosyl)-5-amino-4-imidazolecarboxamide <=> Tetrahydrofolate + 1-(5'-Phosphoribosyl)-5-formamido-4-imidazolecarboxamide (R04560, EC 2.1.2.3). Catalysed by phosphoribosylaminoimidazolecarboxamide formyltransferase / IMP cyclohydrolase: THC_1541.
(11) 1-(5'-Phosphoribosyl)-5-formamido-4-imidazolecarboxamide <=> IMP. IMP + H2O <=> 1-(5'-Phosphoribosyl)-5-formamido-4-imidazolecarboxamide (R01127, EC 3.5.4.10). Catalysed by phosphoribosylaminoimidazolecarboxamide formyltransferase / IMP cyclohydrolase: THC_1541.

## Cobalamin biosynthesis, anaerobic, uroporphyrinogen III => sirohydrochlorin => cobyrinate a,c-diamide (module M00924, partly present)
(1) Uroporphyrinogen III <=> Precorrin 2. 2 S-Adenosyl-L-methionine + Uroporphyrinogen III <=> 2 S-Adenosyl-L-homocysteine + Precorrin 2 (R03194, EC 2.1.1.107). Catalysed by uroporphyrinogen III methyltransferase / synthase: THC_0671.
(2) Precorrin 2 <=> Sirohydrochlorin. Precorrin 2 + NAD+ <=> Sirohydrochlorin + NADH + H+ (R03947, EC 1.3.1.76). Catalysed by precorrin-2 dehydrogenase: THC_0497.
(3) Sirohydrochlorin <=> Cobalt-sirohydrochlorin. Reaction R05807. No gene is listed for this step.
(4) Cobalt-sirohydrochlorin <=> Cobalt-factor III. Cobalt-sirohydrochlorin + S-Adenosyl-L-methionine <=> Cobalt-factor III + S-Adenosyl-L-homocysteine (R05808, EC 2.1.1.151). Catalysed by precorrin-2/cobalt-factor-2 C20-methyltransferase: THC_0072.
(5) Cobalt-factor III <=> Cobalt-precorrin 4. S-Adenosyl-L-methionine + Cobalt-factor III + Reduced acceptor <=> S-Adenosyl-L-homocysteine + Cobalt-precorrin 4 + Acceptor (R11580, EC 2.1.1.272). Catalysed by cobalt-precorrin 5A hydrolase / cobalt-factor III methyltransferase / precorrin-3B C17-methyltransferase: THC_0074.
(6) Cobalt-precorrin 4 <=> Cobalt-precorrin 5A. Cobalt-precorrin 4 + S-Adenosyl-L-methionine <=> Cobalt-precorrin 5A + S-Adenosyl-L-homocysteine (R05810, EC 2.1.1.271). Catalysed by precorrin-4/cobalt-precorrin-4 C11-methyltransferase: THC_0073.
(7) Cobalt-precorrin 5A <=> Cobalt-precorrin 5B. Cobalt-precorrin 5A + H2O <=> Cobalt-precorrin 5B + Acetaldehyde (R07772, EC 3.7.1.12). Catalysed by cobalt-precorrin 5A hydrolase / cobalt-factor III methyltransferase / precorrin-3B C17-methyltransferase: THC_0074.
(8) Cobalt-precorrin 5B <=> Cobalt-precorrin 6. Reaction R07773. No gene is listed for this step.
(9) Cobalt-precorrin 6 <=> Cobalt-dihydro-precorrin 6. Reaction R05812. No gene is listed for this step.
(10) Cobalt-dihydro-precorrin 6 <=> Cobalt-precorrin 7. Cobalt-dihydro-precorrin 6 + S-Adenosyl-L-methionine <=> Cobalt-precorrin 7 + S-Adenosyl-L-homocysteine + CO2 (R07774, EC 2.1.1.196). Catalysed by precorrin-6B C5,15-methyltransferase / cobalt-precorrin-6B C5,C15-methyltransferase: THC_0077.
(11) Cobalt-precorrin 7 <=> Cobalt-precorrin 8. Cobalt-precorrin 7 + S-Adenosyl-L-methionine <=> Cobalt-precorrin 8 + S-Adenosyl-L-homocysteine (R07775, EC 2.1.1.289). Catalysed by precorrin-6B C5,15-methyltransferase / cobalt-precorrin-6B C5,C15-methyltransferase: THC_0077.
(12) Cobalt-precorrin 8 <=> Cobyrinate (R05814, EC 5.4.99.60). Catalysed by precorrin-8X/cobalt-precorrin-8 methylmutase: THC_0079.
(13) Cobyrinate <=> Cob(II)yrinate a,c diamide. Cobyrinate + 2 L-Glutamine + 2 ATP + 2 H2O <=> Cob(II)yrinate a,c diamide + 2 L-Glutamate + 2 ADP + 2 Orthophosphate (R05815, EC 6.3.5.11). Catalysed by cobyrinic acid a,c-diamide synthase: THC_0080, THC_0595.

## Tetrahydrofolate biosynthesis, GTP => THF (module M00126, partly present)
(1) GTP <=> Formamidopyrimidine nucleoside triphosphate. Reaction R00428 (THC_0859), as in step 1 of module M00988.
(2) Formamidopyrimidine nucleoside triphosphate <=> 2,5-Diaminopyrimidine nucleoside triphosphate. Reaction R05046 (THC_0859), as in step 2 of module M00988.
(3) 2,5-Diaminopyrimidine nucleoside triphosphate <=> 2,5-Diamino-6-(5'-triphosphoryl-3',4'-trihydroxy-2'-oxopentyl)-amino-4-oxopyrimidine. Reaction R05048 (THC_0859), as in step 3 of module M00988.
(4) 2,5-Diamino-6-(5'-triphosphoryl-3',4'-trihydroxy-2'-oxopentyl)-amino-4-oxopyrimidine <=> 7,8-Dihydroneopterin 3'-triphosphate. Reaction R04639 (THC_0859), as in step 4 of module M00988.
(5) 7,8-Dihydroneopterin 3'-triphosphate <=> Dihydroneopterin phosphate. Reaction R04638. No gene is listed for this step.
(6) Dihydroneopterin phosphate <=> 7,8-Dihydroneopterin. Reaction R04621. No gene is listed for this step.
  Alternative to steps 5-6: 7,8-Dihydroneopterin 3'-triphosphate <=> 7,8-Dihydroneopterin. 7,8-Dihydroneopterin 3'-triphosphate + 3 H2O <=> 7,8-Dihydroneopterin + 3 Orthophosphate (R04620, EC 3.1.3.1). Catalysed by alkaline phosphatase: THC_0483.
(7) 7,8-Dihydroneopterin <=> 6-(Hydroxymethyl)-7,8-dihydropterin. Reaction R03504. No gene is listed for this step.
(8) 6-(Hydroxymethyl)-7,8-dihydropterin <=> 6-Hydroxymethyl-7,8-dihydropterin diphosphate. ATP + 6-(Hydroxymethyl)-7,8-dihydropterin <=> AMP + 6-Hydroxymethyl-7,8-dihydropterin diphosphate (R03503, EC 2.7.6.3). Catalysed by 2-amino-4-hydroxy-6-hydroxymethyldihydropteridine diphosphokinase: THC_0988.
(9) From the product of step 7: 6-(Hydroxymethyl)-7,8-dihydropterin <=> Dihydropteroate. 6-(Hydroxymethyl)-7,8-dihydropterin + 4-Aminobenzoate <=> Dihydropteroate + H2O (R03066, EC 2.5.1.15). Catalysed by dihydropteroate synthase: THC_0434.
(10) From the product of step 8: 6-Hydroxymethyl-7,8-dihydropterin diphosphate <=> Dihydropteroate. 6-Hydroxymethyl-7,8-dihydropterin diphosphate + 4-Aminobenzoate <=> Diphosphate + Dihydropteroate (R03067, EC 2.5.1.15). Catalysed by dihydropteroate synthase: THC_0434.
(11) Dihydropteroate <=> Dihydrofolate. ATP + Dihydropteroate + L-Glutamate <=> ADP + Orthophosphate + Dihydrofolate (R02237, EC 6.3.2.12, 6.3.2.17). Catalysed by dihydrofolate synthase / folylpolyglutamate synthase: THC_0469.
(12) Dihydrofolate <=> Tetrahydrofolate. Reaction R00936 or R00939. No gene is listed for this step.

## Histidine biosynthesis, PRPP => histidine (module M00026, partly present)
(1) 5-Phospho-alpha-D-ribose 1-diphosphate <=> 1-(5-Phospho-D-ribosyl)-ATP. 1-(5-Phospho-D-ribosyl)-ATP + Diphosphate <=> ATP + 5-Phospho-alpha-D-ribose 1-diphosphate (R01071, EC 2.4.2.17). Catalysed by ATP phosphoribosyltransferase: THC_1812.
(2) 1-(5-Phospho-D-ribosyl)-ATP <=> Phosphoribosyl-AMP. 1-(5-Phospho-D-ribosyl)-ATP + H2O <=> Phosphoribosyl-AMP + Diphosphate (R04035, EC 3.6.1.31). Catalysed by phosphoribosyl-AMP cyclohydrolase / phosphoribosyl-ATP pyrophosphohydrolase: THC_1811.
(3) Phosphoribosyl-AMP <=> 5-(5-Phospho-D-ribosylaminoformimino)-1-(5-phosphoribosyl)-imidazole-4-carboxamide. Phosphoribosyl-AMP + H2O <=> 5-(5-Phospho-D-ribosylaminoformimino)-1-(5-phosphoribosyl)-imidazole-4-carboxamide (R04037, EC 3.5.4.19). Catalysed by phosphoribosyl-AMP cyclohydrolase / phosphoribosyl-ATP pyrophosphohydrolase: THC_1811.
(4) 5-(5-Phospho-D-ribosylaminoformimino)-1-(5-phosphoribosyl)-imidazole-4-carboxamide <=> N-(5'-Phospho-D-1'-ribulosylformimino)-5-amino-1-(5''-phospho-D-ribosyl)-4-imidazolecarboxamide (R04640, EC 5.3.1.16). Catalysed by phosphoribosylformimino-5-aminoimidazole carboxamide ribotide isomerase: THC_0979.
(5) N-(5'-Phospho-D-1'-ribulosylformimino)-5-amino-1-(5''-phospho-D-ribosyl)-4-imidazolecarboxamide <=> D-erythro-1-(Imidazol-4-yl)glycerol 3-phosphate. N-(5'-Phospho-D-1'-ribulosylformimino)-5-amino-1-(5''-phospho-D-ribosyl)-4-imidazolecarboxamide + L-Glutamine <=> D-erythro-1-(Imidazol-4-yl)glycerol 3-phosphate + 1-(5'-Phosphoribosyl)-5-amino-4-imidazolecarboxamide + L-Glutamate (R04558, EC 4.3.2.10). Catalysed by imidazole glycerol-phosphate synthase subunit HisF: THC_1181; imidazole glycerol-phosphate synthase subunit HisH: THC_0720.
(6) D-erythro-1-(Imidazol-4-yl)glycerol 3-phosphate <=> 3-(Imidazol-4-yl)-2-oxopropyl phosphate. D-erythro-1-(Imidazol-4-yl)glycerol 3-phosphate <=> 3-(Imidazol-4-yl)-2-oxopropyl phosphate + H2O (R03457, EC 4.2.1.19). Catalysed by imidazoleglycerol-phosphate dehydratase: THC_1588.
(7) 3-(Imidazol-4-yl)-2-oxopropyl phosphate <=> L-Histidinol phosphate. L-Histidinol phosphate + 2-Oxoglutarate <=> 3-(Imidazol-4-yl)-2-oxopropyl phosphate + L-Glutamate (R03243, EC 2.6.1.9). Catalysed by histidinol-phosphate aminotransferase: THC_0165.
(8) L-Histidinol phosphate <=> L-Histidinol. Reaction R03013. No gene is listed for this step.
(9) L-Histidinol <=> L-Histidinal. L-Histidinol + NAD+ <=> L-Histidinal + NADH + H+ (R03012, EC 1.1.1.23). Catalysed by histidinol dehydrogenase: THC_1160.
(10) L-Histidinal <=> L-Histidine. L-Histidinal + H2O + NAD+ <=> L-Histidine + NADH + H+ (R01163, EC 1.1.1.23). Catalysed by histidinol dehydrogenase: THC_1160.

## Glycolysis (Embden-Meyerhof pathway), glucose => pyruvate (module M00001, partly present)
(1) alpha-D-Glucose <=> alpha-D-Glucose 6-phosphate. Reaction R01786 (THC_1056), as in step 1 of module M00549.
(2) alpha-D-Glucose 6-phosphate <=> D-Fructose 6-phosphate (R13199, EC 5.3.1.9). Catalysed by glucose-6-phosphate isomerase: THC_1017.
(3) D-Fructose 6-phosphate <=> D-Fructose 1,6-bisphosphate. ATP + D-Fructose 6-phosphate <=> ADP + D-Fructose 1,6-bisphosphate (R00756, EC 2.7.1.11). Catalysed by 6-phosphofructokinase 1: THC_1161.
(4) D-Fructose 1,6-bisphosphate <=> Glycerone phosphate + D-Glyceraldehyde 3-phosphate. Reaction R01068 (THC_0172, THC_1485), as in step 5 of module M00165.
(5) Glycerone phosphate <=> D-Glyceraldehyde 3-phosphate. Reaction R01015 (THC_1294), as in step 4 of module M00165.
(6) D-Glyceraldehyde 3-phosphate <=> 3-Phospho-D-glyceroyl phosphate. Reaction R01061 (THC_0542, THC_0544), as in step 3 of module M00165.
(7) 3-Phospho-D-glyceroyl phosphate <=> 3-Phospho-D-glycerate. Reaction R01512 (THC_1293), as in step 2 of module M00165.
(8) 3-Phospho-D-glycerate <=> 2-Phospho-D-glycerate. 2-Phospho-D-glycerate <=> 3-Phospho-D-glycerate (R01518, EC 5.4.2.12). Catalysed by 2,3-bisphosphoglycerate-independent phosphoglycerate mutase: THC_0736, THC_0862.
(9) 2-Phospho-D-glycerate <=> Phosphoenolpyruvate. 2-Phospho-D-glycerate <=> Phosphoenolpyruvate + H2O (R00658, EC 4.2.1.11). Catalysed by enolase 1/2/3: THC_0284.
(10) Phosphoenolpyruvate <=> Pyruvate. Reaction R00200. No gene is listed for this step.

## Cobalamin biosynthesis, cobyrinate a,c-diamide => cobalamin (module M00122, partly present)
(1) Cob(II)yrinate a,c diamide <=> Adenosyl cobyrinate a,c diamide. 2 ATP + 2 Cob(II)yrinate a,c diamide + [Reduced NADPH---hemoprotein reductase] <=> 2 Triphosphate + 2 Adenosyl cobyrinate a,c diamide + [Oxidized NADPH---hemoprotein reductase] (R12184, EC 2.5.1.17). Catalysed by cob(I)alamin adenosyltransferase: THC_0241.
(2) Adenosyl cobyrinate a,c diamide <=> Adenosyl cobyrinate hexaamide. Adenosyl cobyrinate a,c diamide + 4 L-Glutamine + 4 ATP + 4 H2O <=> Adenosyl cobyrinate hexaamide + 4 L-Glutamate + 4 Orthophosphate + 4 ADP (R05225, EC 6.3.5.10). Catalysed by adenosylcobyric acid synthase: THC_0083.
(3) Adenosyl cobyrinate hexaamide <=> Adenosyl cobinamide. ATP + Adenosyl cobyrinate hexaamide + (R)-1-Aminopropan-2-ol <=> ADP + Orthophosphate + Adenosyl cobinamide (R07302, EC 6.3.1.10). Catalysed by adenosylcobinamide-phosphate synthase: THC_0082.
(4) Adenosyl cobinamide <=> Adenosyl cobinamide phosphate. Adenosyl cobinamide + ATP <=> Adenosyl cobinamide phosphate + ADP (R05221, EC 2.7.1.156). Catalysed by adenosylcobinamide kinase / adenosylcobinamide-phosphate guanylyltransferase: THC_0076. Alternatively: Adenosyl cobinamide + GTP <=> Adenosyl cobinamide phosphate + GDP (R06558, EC 2.7.1.156). Catalysed by adenosylcobinamide kinase / adenosylcobinamide-phosphate guanylyltransferase: THC_0076.
  Alternative to steps 3-4: Adenosyl cobyrinate hexaamide <=> Adenosyl cobinamide phosphate. Adenosyl cobyrinate hexaamide + D-1-Aminopropan-2-ol O-phosphate + ATP <=> Adenosyl cobinamide phosphate + ADP + Orthophosphate (R06529, EC 6.3.1.10). Catalysed by adenosylcobinamide-phosphate synthase: THC_0082.
(5) Adenosyl cobinamide phosphate <=> Adenosine-GDP-cobinamide. Adenosyl cobinamide phosphate + GTP <=> Adenosine-GDP-cobinamide + Diphosphate (R05222, EC 2.7.7.62). Catalysed by adenosylcobinamide kinase / adenosylcobinamide-phosphate guanylyltransferase: THC_0076.
(6) New starting compound: Dimethylbenzimidazole <=> N1-(5-Phospho-alpha-D-ribosyl)-5,6-dimethylbenzimidazole. Nicotinate D-ribonucleotide + Dimethylbenzimidazole <=> Nicotinate + N1-(5-Phospho-alpha-D-ribosyl)-5,6-dimethylbenzimidazole + H+ (R04148, EC 2.4.2.21). Catalysed by nicotinate-nucleotide--dimethylbenzimidazole phosphoribosyltransferase: THC_0085.
(7) N1-(5-Phospho-alpha-D-ribosyl)-5,6-dimethylbenzimidazole <=> alpha-Ribazole. Reaction R04594. No gene is listed for this step.
(8) Adenosine-GDP-cobinamide + alpha-Ribazole <=> Cobamide coenzyme. Cobamide coenzyme + GMP <=> Adenosine-GDP-cobinamide + alpha-Ribazole (R05223, EC 2.7.8.26). Catalysed by adenosylcobinamide-GDP ribazoletransferase: THC_0084.

## Cobalamin biosynthesis, aerobic, uroporphyrinogen III => precorrin 2 => cobyrinate a,c-diamide (module M00925, partly present)
(1) Uroporphyrinogen III <=> Precorrin 2. Reaction R03194 (THC_0671), as in step 1 of module M00924.
(2) Precorrin 2 <=> Precorrin 3A. S-Adenosyl-L-methionine + Precorrin 2 <=> S-Adenosyl-L-homocysteine + Precorrin 3A + H+ (R03948, EC 2.1.1.130). Catalysed by precorrin-2/cobalt-factor-2 C20-methyltransferase: THC_0072.
(3) Precorrin 3A <=> Precorrin 3B. Reaction R05217. No gene is listed for this step.
(4) Precorrin 3B <=> Precorrin 4. S-Adenosyl-L-methionine + Precorrin 3B <=> S-Adenosyl-L-homocysteine + Precorrin 4 (R05180, EC 2.1.1.131). Catalysed by cobalt-precorrin 5A hydrolase / cobalt-factor III methyltransferase / precorrin-3B C17-methyltransferase: THC_0074.
(5) Precorrin 4 <=> Precorrin 5. S-Adenosyl-L-methionine + Precorrin 4 <=> S-Adenosyl-L-homocysteine + Precorrin 5 (R05181, EC 2.1.1.133). Catalysed by precorrin-4/cobalt-precorrin-4 C11-methyltransferase: THC_0073.
(6) Precorrin 5 <=> Precorrin 6X. Precorrin 6X + Acetate + S-Adenosyl-L-homocysteine <=> Precorrin 5 + S-Adenosyl-L-methionine + H2O (R05219, EC 2.1.1.152). Catalysed by precorrin-6A synthase: THC_0078.
(7) Precorrin 6X <=> Precorrin 6Y. Reaction R05150. No gene is listed for this step.
(8) Precorrin 6Y <=> Precorrin 8X. 2 S-Adenosyl-L-methionine + Precorrin 6Y <=> 2 S-Adenosyl-L-homocysteine + Precorrin 8X + CO2 (R05149, EC 2.1.1.132). Catalysed by precorrin-6B C5,15-methyltransferase / cobalt-precorrin-6B C5,C15-methyltransferase: THC_0077.
(9) Precorrin 8X <=> Hydrogenobyrinate (R05177, EC 5.4.99.61). Catalysed by precorrin-8X/cobalt-precorrin-8 methylmutase: THC_0079.
(10) Hydrogenobyrinate <=> Hydrogenobyrinate a,c diamide. Hydrogenobyrinate + 2 L-Glutamine + 2 ATP + 2 H2O <=> Hydrogenobyrinate a,c diamide + 2 Orthophosphate + 2 L-Glutamate + 2 ADP (R05224, EC 6.3.5.9). Catalysed by cobyrinic acid a,c-diamide synthase: THC_0080, THC_0595.
(11) Hydrogenobyrinate a,c diamide <=> Cob(II)yrinate a,c diamide. Hydrogenobyrinate a,c diamide + Cobalt ion + ATP + H2O <=> Cob(II)yrinate a,c diamide + Orthophosphate + ADP + H+ (R05227, EC 6.6.1.2). Catalysed by cobaltochelatase CobN: THC_0601, THC_0617, THC_0618.

## Riboflavin biosynthesis, plants and bacteria, GTP => riboflavin/FMN/FAD (module M00125, partly present)
(1) GTP <=> 2,5-Diamino-6-(5-phospho-D-ribosylamino)pyrimidin-4(3H)-one. GTP + 4 H2O <=> Formate + 2,5-Diamino-6-(5-phospho-D-ribosylamino)pyrimidin-4(3H)-one + 2 Orthophosphate (R00425, EC 3.5.4.25). Catalysed by 3,4-dihydroxy 2-butanone 4-phosphate synthase / GTP cyclohydrolase II: THC_1343.
(2) 2,5-Diamino-6-(5-phospho-D-ribosylamino)pyrimidin-4(3H)-one <=> 5-Amino-6-(5'-phosphoribosylamino)uracil. 2,5-Diamino-6-(5-phospho-D-ribosylamino)pyrimidin-4(3H)-one + H2O <=> 5-Amino-6-(5'-phosphoribosylamino)uracil + Ammonia (R03459, EC 3.5.4.26). Catalysed by diaminohydroxyphosphoribosylaminopyrimidine deaminase / 5-amino-6-(5-phosphoribosylamino)uracil reductase: THC_1132.
(3) 5-Amino-6-(5'-phosphoribosylamino)uracil <=> 5-Amino-6-(5'-phospho-D-ribitylamino)uracil. 5-Amino-6-(5'-phospho-D-ribitylamino)uracil + NADP+ <=> 5-Amino-6-(5'-phosphoribosylamino)uracil + NADPH + H+ (R03458, EC 1.1.1.193). Catalysed by diaminohydroxyphosphoribosylaminopyrimidine deaminase / 5-amino-6-(5-phosphoribosylamino)uracil reductase: THC_1132.
(4) 5-Amino-6-(5'-phospho-D-ribitylamino)uracil <=> 5-Amino-6-(1-D-ribitylamino)uracil. Reaction R07280. No gene is listed for this step.
(5) New starting compound: D-Ribulose 5-phosphate <=> L-3,4-Dihydroxybutan-2-one 4-phosphate. D-Ribulose 5-phosphate <=> L-3,4-Dihydroxybutan-2-one 4-phosphate + Formate (R07281, EC 4.1.99.12). Catalysed by 3,4-dihydroxy 2-butanone 4-phosphate synthase / GTP cyclohydrolase II: THC_1343.
(6) 5-Amino-6-(1-D-ribitylamino)uracil + L-3,4-Dihydroxybutan-2-one 4-phosphate <=> 6,7-Dimethyl-8-(D-ribityl)lumazine. 5-Amino-6-(1-D-ribitylamino)uracil + L-3,4-Dihydroxybutan-2-one 4-phosphate <=> 6,7-Dimethyl-8-(D-ribityl)lumazine + 2 H2O + Orthophosphate (R04457, EC 2.5.1.78). Catalysed by 6,7-dimethyl-8-ribityllumazine synthase: THC_1292.
(7) 6,7-Dimethyl-8-(D-ribityl)lumazine <=> Riboflavin. 2 6,7-Dimethyl-8-(D-ribityl)lumazine <=> Riboflavin + 5-Amino-6-(1-D-ribitylamino)uracil (R00066, EC 2.5.1.9). Catalysed by riboflavin synthase: THC_0776.
(8) Riboflavin <=> FMN. ATP + Riboflavin <=> ADP + FMN (R00549, EC 2.7.1.26). Catalysed by riboflavin kinase / FMN adenylyltransferase: THC_1224.
(9) FMN <=> FAD. ATP + FMN <=> Diphosphate + FAD (R00161, EC 2.7.7.2). Catalysed by riboflavin kinase / FMN adenylyltransferase: THC_1224.

## Deoxyribonucleotide biosynthesis, ADP/GDP/CDP/UDP => dATP/dGTP/dCTP/dUTP (module M00053, partly present)
(1) ADP <=> dADP. dADP + Thioredoxin disulfide + H2O <=> Thioredoxin + ADP (R02017, EC 1.17.4.1). Catalysed by ribonucleoside-diphosphate reductase alpha chain: THC_0257.
(2) dADP <=> dATP. ATP + dADP <=> ADP + dATP (R01137, EC 2.7.4.6). Catalysed by nucleoside-diphosphate kinase: THC_1583.
(3) New starting compound: GDP <=> dGDP. dGDP + Thioredoxin disulfide + H2O <=> GDP + Thioredoxin (R02019, EC 1.17.4.1). Catalysed by ribonucleoside-diphosphate reductase alpha chain: THC_0257.
(4) dGDP <=> dGTP. ATP + dGDP <=> ADP + dGTP (R01857, EC 2.7.4.6). Catalysed by nucleoside-diphosphate kinase: THC_1583.
(5) New starting compound: CDP <=> dCDP. dCDP + Thioredoxin disulfide + H2O <=> Thioredoxin + CDP (R02024, EC 1.17.4.1). Catalysed by ribonucleoside-diphosphate reductase alpha chain: THC_0257.
(6) dCDP <=> dCTP. ATP + dCDP <=> ADP + dCTP (R02326, EC 2.7.4.6). Catalysed by nucleoside-diphosphate kinase: THC_1583.
(7) New starting compound: UDP <=> dUDP. dUDP + Thioredoxin disulfide + H2O <=> Thioredoxin + UDP (R02018, EC 1.17.4.1). Catalysed by ribonucleoside-diphosphate reductase alpha chain: THC_0257.
(8) dUDP <=> dUTP. ATP + dUDP <=> ADP + dUTP (R02331, EC 2.7.4.6). Catalysed by nucleoside-diphosphate kinase: THC_1583.

## KDO2-lipid A biosynthesis, Raetz pathway, LpxL-LpxM type (module M00060, partly present)
(1) UDP-N-acetyl-alpha-D-glucosamine <=> UDP-3-O-(3-hydroxytetradecanoyl)-N-acetylglucosamine. (3R)-3-Hydroxytetradecanoyl-[acyl-carrier protein] + UDP-N-acetyl-alpha-D-glucosamine <=> Acyl-carrier protein + UDP-3-O-(3-hydroxytetradecanoyl)-N-acetylglucosamine (R04567, EC 2.3.1.129). Catalysed by UDP-N-acetylglucosamine acyltransferase: THC_1537.
(2) UDP-3-O-(3-hydroxytetradecanoyl)-N-acetylglucosamine <=> UDP-3-O-(3-hydroxytetradecanoyl)-D-glucosamine. UDP-3-O-(3-hydroxytetradecanoyl)-N-acetylglucosamine + H2O <=> UDP-3-O-(3-hydroxytetradecanoyl)-D-glucosamine + Acetate (R04587, EC 3.5.1.108). Catalysed by UDP-3-O-[3-hydroxymyristoyl] N-acetylglucosamine deacetylase: THC_1086.
(3) UDP-3-O-(3-hydroxytetradecanoyl)-D-glucosamine <=> UDP-2,3-bis(3-hydroxytetradecanoyl)glucosamine. UDP-3-O-(3-hydroxytetradecanoyl)-D-glucosamine + (3R)-3-Hydroxytetradecanoyl-[acyl-carrier protein] <=> UDP-2,3-bis(3-hydroxytetradecanoyl)glucosamine + Acyl-carrier protein (R04550, EC 2.3.1.191). Catalysed by UDP-3-O-[3-hydroxymyristoyl] glucosamine N-acyltransferase: THC_1098.
(4) UDP-2,3-bis(3-hydroxytetradecanoyl)glucosamine <=> Lipid X. UDP-2,3-bis(3-hydroxytetradecanoyl)glucosamine + H2O <=> UMP + Lipid X (R04549, EC 3.6.1.54). Catalysed by UDP-2,3-diacylglucosamine hydrolase: THC_1538.
(5) UDP-2,3-bis(3-hydroxytetradecanoyl)glucosamine + Lipid X <=> Lipid A disaccharide. UDP-2,3-bis(3-hydroxytetradecanoyl)glucosamine + Lipid X <=> UDP + Lipid A disaccharide (R04606, EC 2.4.1.182). Catalysed by lipid-A-disaccharide synthase: THC_1540.
(6) Lipid A disaccharide <=> 2,3,2'3'-Tetrakis(3-hydroxytetradecanoyl)-D-glucosaminyl-1,6-beta-D-glucosamine 1,4'-bisphosphate. ATP + Lipid A disaccharide <=> ADP + 2,3,2'3'-Tetrakis(3-hydroxytetradecanoyl)-D-glucosaminyl-1,6-beta-D-glucosamine 1,4'-bisphosphate (R04657, EC 2.7.1.130). Catalysed by tetraacyldisaccharide 4'-kinase: THC_1458.
(7) 2,3,2'3'-Tetrakis(3-hydroxytetradecanoyl)-D-glucosaminyl-1,6-beta-D-glucosamine 1,4'-bisphosphate <=> 3-Deoxy-D-manno-octulosonyl-lipid IV(A). 2,3,2'3'-Tetrakis(3-hydroxytetradecanoyl)-D-glucosaminyl-1,6-beta-D-glucosamine 1,4'-bisphosphate + CMP-3-deoxy-D-manno-octulosonate <=> 3-Deoxy-D-manno-octulosonyl-lipid IV(A) + CMP (R04658, EC 2.4.99.12). Catalysed by 3-deoxy-D-manno-octulosonic-acid transferase: THC_0425.
(8) 3-Deoxy-D-manno-octulosonyl-lipid IV(A) <=> KDO2-lipid IVA. 3-Deoxy-D-manno-octulosonyl-lipid IV(A) + CMP-3-deoxy-D-manno-octulosonate <=> KDO2-lipid IVA + CMP (R05074, EC 2.4.99.13). Catalysed by 3-deoxy-D-manno-octulosonic-acid transferase: THC_0425.
(9) KDO2-lipid IVA <=> Lauroyl-KDO2-lipid IV(A). Reaction R05146. No gene is listed for this step.
(10) Lauroyl-KDO2-lipid IV(A) <=> KDO2-lipid A. Reaction R05075. No gene is listed for this step.

## C5 isoprenoid biosynthesis, non-mevalonate pathway (module M00096, partly present)
(1) D-Glyceraldehyde 3-phosphate + Pyruvate <=> 1-Deoxy-D-xylulose 5-phosphate. Pyruvate + D-Glyceraldehyde 3-phosphate <=> 1-Deoxy-D-xylulose 5-phosphate + CO2 (R05636, EC 2.2.1.7). Catalysed by 1-deoxy-D-xylulose-5-phosphate synthase: THC_0582.
(2) 1-Deoxy-D-xylulose 5-phosphate <=> 2-C-Methyl-D-erythritol 4-phosphate. 2-C-Methyl-D-erythritol 4-phosphate + NADP+ <=> 1-Deoxy-D-xylulose 5-phosphate + NADPH + H+ (R05688, EC 1.1.1.267). Catalysed by 1-deoxy-D-xylulose-5-phosphate reductoisomerase: THC_0817.
(3) 2-C-Methyl-D-erythritol 4-phosphate <=> 4-(Cytidine 5'-diphospho)-2-C-methyl-D-erythritol. 2-C-Methyl-D-erythritol 4-phosphate + CTP <=> 4-(Cytidine 5'-diphospho)-2-C-methyl-D-erythritol + Diphosphate (R05633, EC 2.7.7.60). Catalysed by 2-C-methyl-D-erythritol 4-phosphate cytidylyltransferase: THC_0018.
(4) 4-(Cytidine 5'-diphospho)-2-C-methyl-D-erythritol <=> 2-Phospho-4-(cytidine 5'-diphospho)-2-C-methyl-D-erythritol. 4-(Cytidine 5'-diphospho)-2-C-methyl-D-erythritol + ATP <=> 2-Phospho-4-(cytidine 5'-diphospho)-2-C-methyl-D-erythritol + ADP (R05634, EC 2.7.1.148). Catalysed by 4-diphosphocytidyl-2-C-methyl-D-erythritol kinase: THC_0822.
(5) 2-Phospho-4-(cytidine 5'-diphospho)-2-C-methyl-D-erythritol <=> 2-C-Methyl-D-erythritol 2,4-cyclodiphosphate. 2-Phospho-4-(cytidine 5'-diphospho)-2-C-methyl-D-erythritol <=> 2-C-Methyl-D-erythritol 2,4-cyclodiphosphate + CMP (R05637, EC 4.6.1.12). Catalysed by 2-C-methyl-D-erythritol 2,4-cyclodiphosphate synthase: THC_0175.
(6) 2-C-Methyl-D-erythritol 2,4-cyclodiphosphate <=> 1-Hydroxy-2-methyl-2-butenyl 4-diphosphate. 2-C-Methyl-D-erythritol 2,4-cyclodiphosphate + 2 Reduced ferredoxin <=> 1-Hydroxy-2-methyl-2-butenyl 4-diphosphate + H2O + 2 Oxidized ferredoxin (R08689, EC 1.17.7.1). Catalysed by (E)-4-hydroxy-3-methylbut-2-enyl-diphosphate synthase: THC_0898. Alternatively: 1-Hydroxy-2-methyl-2-butenyl 4-diphosphate + H2O + Oxidized flavodoxin <=> 2-C-Methyl-D-erythritol 2,4-cyclodiphosphate + Reduced flavodoxin (R10859, EC 1.17.7.3). Catalysed by (E)-4-hydroxy-3-methylbut-2-enyl-diphosphate synthase: THC_0898.
(7) 1-Hydroxy-2-methyl-2-butenyl 4-diphosphate <=> Isopentenyl diphosphate. Reaction R05884. No gene is listed for this step.
(8) Isopentenyl diphosphate <=> Dimethylallyl diphosphate (R01123, EC 5.3.3.2). Catalysed by isopentenyl-diphosphate Delta-isomerase: THC_0496.

## Reductive acetyl-CoA pathway (Wood-Ljungdahl pathway) (module M00377, partly present)
(1) CO2 <=> CO. CO + H2O + 2 Oxidized ferredoxin <=> CO2 + 2 Reduced ferredoxin + 2 H+ (R07157, EC 1.2.7.4). Catalysed by anaerobic carbon-monoxide dehydrogenase catalytic subunit: THC_1754.
(2) From the substrate of step 1: CO2 <=> Formate. Reaction R00134 or R12754. No gene is listed for this step.
(3) Formate + Tetrahydrofolate <=> 10-Formyltetrahydrofolate. Reaction R00943 (THC_1752), as in step 4 of module M00140.
(4) 10-Formyltetrahydrofolate <=> 5,10-Methenyltetrahydrofolate. Reaction R01655 (THC_1752, THC_1753), as in step 3 of module M00140.
(5) 5,10-Methenyltetrahydrofolate <=> 5,10-Methylenetetrahydrofolate. Reaction R01220 (THC_1752, THC_1753), as in step 2 of module M00140.
(6) 5,10-Methylenetetrahydrofolate <=> 5-Methyltetrahydrofolate. 5-Methyltetrahydrofolate + NAD+ <=> 5,10-Methylenetetrahydrofolate + NADH + H+ (R07168, EC 1.5.1.54). Catalysed by methylenetetrahydrofolate reductase (NADH): THC_1344, THC_1761.
(7) CO + 5-Methyltetrahydrofolate => Tetrahydrofolate + Acetyl-CoA. 5-Methyltetrahydrofolate + Co(I) corrinoid protein + H+ <=> Methyl-Co(III) corrinoid protein + Tetrahydrofolate (R02289, EC 2.1.1.258). Catalysed by 5-methyltetrahydrofolate corrinoid/iron sulfur protein methyltransferase: THC_1765. Then: Acetyl-CoA + Co(I) corrinoid protein + H+ <=> CO + Methyl-Co(III) corrinoid protein + CoA (R08433, EC 2.3.1.169). Catalysed by acetyl-CoA synthase: THC_1762. Alternatively: Tetrahydrofolate + Acetyl-CoA <=> 5-Methyltetrahydrofolate + CoA + CO (R10243, EC 2.1.1.258, 2.3.1.169). Catalysed by acetyl-CoA decarbonylase/synthase, CODH/ACS complex subunit gamma: THC_1763; acetyl-CoA synthase: THC_1762; 5-methyltetrahydrofolate corrinoid/iron sulfur protein methyltransferase: THC_1765.

## Siroheme biosynthesis, glutamyl-tRNA => siroheme (module M00846, partly present)
(1) L-Glutamyl-tRNA(Glu) <=> (S)-4-Amino-5-oxopentanoate. L-Glutamyl-tRNA(Glu) + NADPH + H+ <=> (S)-4-Amino-5-oxopentanoate + tRNA(Glu) + NADP+ (R04109, EC 1.2.1.70). Catalysed by glutamyl-tRNA reductase: THC_0968.
(2) (S)-4-Amino-5-oxopentanoate <=> 5-Aminolevulinate. 5-Aminolevulinate <=> (S)-4-Amino-5-oxopentanoate (R02272, EC 5.4.3.8). Catalysed by glutamate-1-semialdehyde 2,1-aminomutase: THC_1244.
(3) 5-Aminolevulinate <=> Porphobilinogen. 2 5-Aminolevulinate <=> Porphobilinogen + 2 H2O (R00036, EC 4.2.1.24). Catalysed by porphobilinogen synthase: THC_1018.
(4) Porphobilinogen <=> Hydroxymethylbilane. 4 Porphobilinogen + H2O <=> Hydroxymethylbilane + 4 Ammonia (R00084, EC 2.5.1.61). Catalysed by hydroxymethylbilane synthase: THC_0670.
(5) Hydroxymethylbilane <=> Uroporphyrinogen III. Hydroxymethylbilane <=> Uroporphyrinogen III + H2O (R03165, EC 4.2.1.75). Catalysed by uroporphyrinogen III methyltransferase / synthase: THC_0671.
(6) Uroporphyrinogen III <=> Precorrin 2. Reaction R03194 (THC_0671), as in step 1 of module M00924.
(7) Precorrin 2 <=> Sirohydrochlorin. Reaction R03947 (THC_0497), as in step 2 of module M00924.
(8) Sirohydrochlorin <=> Siroheme. Reaction R02864. No gene is listed for this step.

## De novo pyrimidine biosynthesis, glutamine (+ PRPP) => UMP (module M00051, partly present)
(1) L-Glutamine <=> Carbamoyl phosphate. 2 ATP + L-Glutamine + HCO3- + H2O <=> 2 ADP + Orthophosphate + L-Glutamate + Carbamoyl phosphate (R00575, EC 6.3.5.5). Catalysed by carbamoyl-phosphate synthase large subunit: THC_1793; carbamoyl-phosphate synthase small subunit: THC_1223.
(2) Carbamoyl phosphate <=> N-Carbamoyl-L-aspartate. Carbamoyl phosphate + L-Aspartate <=> Orthophosphate + N-Carbamoyl-L-aspartate (R01397, EC 2.1.3.2). Catalysed by aspartate carbamoyltransferase catalytic subunit: THC_1084.
(3) N-Carbamoyl-L-aspartate <=> (S)-Dihydroorotate. (S)-Dihydroorotate + H2O <=> N-Carbamoyl-L-aspartate (R01993, EC 3.5.2.3). Catalysed by dihydroorotase: THC_1085.
(4) (S)-Dihydroorotate <=> Orotate. (S)-Dihydroorotate + NAD+ <=> Orotate + H+ + NADH (R01869, EC 1.3.1.14). Catalysed by dihydroorotate dehydrogenase electron transfer subunit: THC_1002; dihydroorotate dehydrogenase (NAD+) catalytic subunit: THC_1001.
(5) Orotate + 5-Phospho-alpha-D-ribose 1-diphosphate <=> Orotidine 5'-phosphate. Orotidine 5'-phosphate + Diphosphate <=> Orotate + 5-Phospho-alpha-D-ribose 1-diphosphate (R01870, EC 2.4.2.10). Catalysed by orotate phosphoribosyltransferase: THC_1230.
(6) Orotidine 5'-phosphate <=> UMP. Orotidine 5'-phosphate <=> UMP + CO2 (R00965, EC 4.1.1.23). Catalysed by orotidine-5'-phosphate decarboxylase: THC_0587.

## Pimeloyl-ACP biosynthesis, BioC-BioH pathway, malonyl-ACP => pimeloyl-ACP (module M00572, partly present)
(1) Malonyl-[acyl-carrier protein] <=> Malonyl-[acp] methyl ester. Reaction R09543. No gene is listed for this step.
(2) Malonyl-[acp] methyl ester <=> 3-Ketoglutaryl-[acp] methyl ester. Malonyl-[acp] methyl ester + Malonyl-[acyl-carrier protein] <=> 3-Ketoglutaryl-[acp] methyl ester + CO2 + Acyl-carrier protein (R10115, EC 2.3.1.179). Catalysed by 3-oxoacyl-[acyl-carrier-protein] synthase II: THC_0263.
(3) 3-Ketoglutaryl-[acp] methyl ester <=> 3-Hydroxyglutaryl-[acp] methyl ester. 3-Ketoglutaryl-[acp] methyl ester + NADPH + H+ <=> 3-Hydroxyglutaryl-[acp] methyl ester + NADP+ (R10116, EC 1.1.1.100). Catalysed by 3-oxoacyl-[acyl-carrier protein] reductase: THC_0500.
(4) 3-Hydroxyglutaryl-[acp] methyl ester <=> Enoylglutaryl-[acp] methyl ester. 3-Hydroxyglutaryl-[acp] methyl ester <=> Enoylglutaryl-[acp] methyl ester + H2O (R10117, EC 4.2.1.59). Catalysed by 3-hydroxyacyl-[acyl-carrier-protein] dehydratase: THC_1536.
(5) Enoylglutaryl-[acp] methyl ester <=> Glutaryl-[acp] methyl ester. Reaction R10118. No gene is listed for this step.
(6) Glutaryl-[acp] methyl ester <=> 3-Ketopimeloyl-[acp] methyl ester. Glutaryl-[acp] methyl ester + Malonyl-[acyl-carrier protein] <=> 3-Ketopimeloyl-[acp] methyl ester + CO2 + Acyl-carrier protein (R10119, EC 2.3.1.179). Catalysed by 3-oxoacyl-[acyl-carrier-protein] synthase II: THC_0263.
